SRR9220794.asm1 (Gibbons-Lab/2021_microbiome_course_data): Transport, solvent extrusion
Organism: an organism or community that the file does not name
18 reactions and 10 genes.
The model file names no subsystems; reactions are grouped by the subsystem or pathway that their identifiers have in BiGG, VMH, KEGG or MetaCyc, so a group may be only a fragment of its pathway.

1. Ampicilin  transport out via proton antiport TtgABC system  cytoplasmexternal (APCt5)
   Ampicillin [cytosol] + H+ [periplasm] → Ampicillin [extracellular space] + H+ [cytosol]
   Genes: (k141_158_10 and k141_262_17 and k141_262_18) or (k141_73_28 and k141_73_29 and k141_73_30)

2. Ampicilin  transport out via proton antiport TtgABC system  periplasmexternal (APCt6)
   Ampicillin [periplasm] + H+ [periplasm] → Ampicillin [extracellular space] + H+ [cytosol]
   Genes: (k141_158_10 and k141_262_17 and k141_262_18) or (k141_73_28 and k141_73_29 and k141_73_30)

3. Chloramphenicol extrusion (CMt2ex)
   Chloramphenicol [cytosol] + H+ [periplasm] → Chloramphenicol [extracellular space] + H+ [cytosol]
   Genes: (k141_158_10 and k141_262_17 and k141_262_18) or (k141_73_28 and k141_73_29 and k141_73_30)

4. Chloramphenicol extrusion via ABC system (CMtexabc)
   ATP [cytosol] + Chloramphenicol [cytosol] + H2O [cytosol] → ADP [cytosol] + Chloramphenicol [extracellular space] + H+ [cytosol] + Phosphate [cytosol]
   Genes: k141_268_10

5. Formaldehyde extrusion pump (FALDep)
   Formaldehyde [cytosol] + H+ [periplasm] → Formaldehyde [extracellular space] + H+ [cytosol]
   Genes: k141_150_18 and k141_262_18

6. Formaldehyde extrusion  pp (FALDtpp2)
   Formaldehyde [cytosol] + H+ [periplasm] → Formaldehyde [periplasm] + H+ [cytosol]
   Genes: k141_217_19

7. Indole transport out via proton antiport  cytosolexternal (INDOLEt5)
   H+ [periplasm] + Indole [cytosol] → H+ [cytosol] + Indole [extracellular space]
   Genes: (k141_158_10 and k141_262_17 and k141_262_18) or (k141_73_28 and k141_73_29 and k141_73_30)

8. Indole transport out via proton antiport  periplasmexternal (INDOLEt6)
   H+ [periplasm] + Indole [periplasm] → H+ [cytosol] + Indole [extracellular space]
   Genes: (k141_158_10 and k141_262_17 and k141_262_18) or (k141_73_28 and k141_73_29 and k141_73_30)

9. M xylene  transport out via proton antiport  cytosolexternal (MXYLt5)
   H+ [periplasm] + M-Xylene [cytosol] → H+ [cytosol] + M-Xylene [extracellular space]
   Genes: (k141_158_10 and k141_262_17 and k141_262_18) or (k141_73_28 and k141_73_29 and k141_73_30)

10. M xylene transport out via proton antiport  periplasmexternal (MXYLt6)
   H+ [periplasm] + M-Xylene [periplasm] → H+ [cytosol] + M-Xylene [extracellular space]
   Genes: (k141_158_10 and k141_262_17 and k141_262_18) or (k141_73_28 and k141_73_29 and k141_73_30)

11. Phenylethanol extrusiont via ABC system (PEALtabc)
   ATP [cytosol] + H2O [cytosol] + Phenylethyl alcohol [cytosol] → ADP [cytosol] + H+ [cytosol] + Phenylethyl alcohol [extracellular space] + Phosphate [cytosol]
   Genes: k141_268_10

12. P xylene  transport out via proton antiport  cytosolexternal (PXYLt5)
   H+ [periplasm] + P-methyltoluene [cytosol] → H+ [cytosol] + P-methyltoluene [extracellular space]
   Genes: (k141_158_10 and k141_262_17 and k141_262_18) or (k141_73_28 and k141_73_29 and k141_73_30)

13. P xylene transport out via proton antiport  periplasmexternal (PXYLt6)
   H+ [periplasm] + P-methyltoluene [periplasm] → H+ [cytosol] + P-methyltoluene [extracellular space]
   Genes: (k141_158_10 and k141_262_17 and k141_262_18) or (k141_73_28 and k141_73_29 and k141_73_30)

14. Toluene  transport out via proton antiport  cytosolexternal (TOLt5)
   H+ [periplasm] + Toluene [cytosol] → H+ [cytosol] + Toluene [extracellular space]
   Genes: (k141_158_10 and k141_262_17 and k141_262_18) or (k141_73_28 and k141_73_29 and k141_73_30)

15. Toluene  transport out via proton antiport  cytosolperiplasm (TOLt7)
   H+ [periplasm] + Toluene [cytosol] → H+ [cytosol] + Toluene [periplasm]
   Genes: k141_280_40

16. Toluene transport out via proton antiport  periplasmexternal (TOLt6)
   H+ [periplasm] + Toluene [periplasm] → H+ [cytosol] + Toluene [extracellular space]
   Genes: (k141_158_10 and k141_262_17 and k141_262_18) or (k141_73_28 and k141_73_29 and k141_73_30)

17. Tetracycline transport via TtgABC  system (TTRCYCt5)
   H+ [periplasm] + Tetracycline [cytosol] → H+ [cytosol] + Tetracycline [extracellular space]
   Genes: (k141_158_10 and k141_262_17 and k141_262_18) or (k141_73_28 and k141_73_29 and k141_73_30)

18. Tetracycline Efflux  MSF (TTRCYCt7pp)
   H+ [periplasm] + Tetracycline [cytosol] → H+ [cytosol] + Tetracycline [periplasm]
   Genes: k141_280_40